One subsystem of Path2Models BMID000000140551, a genome-scale metabolic model of Thermus scotoductus (strain ATCC 700910 / SA-01): 43 reactions and 17 genes.
The model assigns no subsystems; reactions are grouped by the KEGG pathway of their KEGG reaction, so a group may be only a fragment of its pathway. Arrows are two-way because the pipeline did not curate directions.

reaction | equation | compartment | EC | gene rule | PMID
R07765 | H(+) + NADH(2-) + (2E)-Octadecenoyl-[acp] <=> Octadecanoyl-[acyl-carrier protein] + NAD(+) | intracellular | 1.3.1.93 | TSC_c24440 | -
Hexadecanoyl-[acyl-carrier protein]:malonyl-CoA C-acyltransferase(decarboxylating, oxoacyl- and enoyl-reducing) | H(+) + NADH(2-) + trans-Hexadec-2-enoyl-[acp] <=> NAD(+) + palmitoyl-[acyl-carrier protein] | intracellular | 1.3.1.9, 2.3.1.86 | TSC_c24440 | -
R07762 | CO(2) + 3-Oxostearoyl-[acp] + holo-[acyl-carrier protein] <=> carboxyacetyl-[acyl-carrier protein] + palmitoyl-[acyl-carrier protein] | intracellular | 2.3.1.179, 2.3.1.199, 2.3.1.41 | TSC_c05830 | -
Hexadecanoyl-[acyl-carrier protein:malonyl-CoA C-acyltransferase(decarboxylating, oxoacyl- and enoyl-reducing and thioester-hydrolysing) | H(+) + trans-Hexadec-2-enoyl-[acp] + NADPH <=> NADP(+) + palmitoyl-[acyl-carrier protein] | intracellular | 1.3.1.10, 2.3.1.85 | TSC_c24440 | -
R07763 | H(+) + 3-Oxostearoyl-[acp] + NADPH <=> 3-Hydroxyoctadecanoyl-[acp] + NADP(+) | intracellular | 1.1.1.100 | TSC_c05850 or TSC_c14740 | -
R07764 | H2O + (2E)-Octadecenoyl-[acp] <=> 3-Hydroxyoctadecanoyl-[acp] | intracellular | 4.2.1.134 | TSC_c04200 | -
(3R)-3-Hydroxypalmitoyl-[acyl-carrier-protein]:NADP+ oxidoreductase | H(+) + 3-oxopalmitoyl-[acyl-carrier protein] + NADPH <=> (3R)-3-Hydroxypalmitoyl-[acyl-carrier protein] + NADP(+) | intracellular | 1.1.1.100, 2.3.1.85, 2.3.1.86 | TSC_c05850 or TSC_c14740 | -
(3R)-3-Hydroxypalmitoyl-[acyl-carrier-protein] hydro-lyase | H2O + trans-Hexadec-2-enoyl-[acp] <=> (3R)-3-Hydroxypalmitoyl-[acyl-carrier protein] | intracellular | 2.3.1.85, 2.3.1.86, 4.2.1.59, 4.2.1.61 | TSC_c04200 | -
(3R)-3-Hydroxytetradecanoyl-[acyl-carrier-protein]:NADP+ oxidoreductase | H(+) + 3-Oxotetradecanoyl-[acp] + NADPH <=> (3R)-3-Hydroxytetradecanoyl-[acyl-carrier protein] + NADP(+) | intracellular | 1.1.1.100, 2.3.1.85, 2.3.1.86 | TSC_c05850 or TSC_c14740 | -
(3R)-3-Hydroxypalmitoyl-[acyl-carrier-protein] hydro-lyase | H2O + trans-Tetradec-2-enoyl-[acp] <=> (3R)-3-Hydroxytetradecanoyl-[acyl-carrier protein] | intracellular | 2.3.1.85, 2.3.1.86, 4.2.1.59, 4.2.1.61 | TSC_c04200 | -
(3R)-3-Hydroxydodecanoyl-[acyl-carrier-protein]:NADP+ oxidoreductase | H(+) + 3-Oxododecanoyl-[acp] + NADPH <=> (R)-3-Hydroxydodecanoyl-[acp] + NADP(+) | intracellular | 1.1.1.100, 2.3.1.85, 2.3.1.86 | TSC_c05850 or TSC_c14740 | -
(3R)-3-Hydroxybutanoyl-[acyl-carrier-protein] hydro-lyase | H2O + trans-Dodec-2-enoyl-[acp] <=> (R)-3-Hydroxydodecanoyl-[acp] | intracellular | 2.3.1.85, 2.3.1.86, 4.2.1.58, 4.2.1.59, 4.2.1.60, 4.2.1.61 | TSC_c04200 | -
(3R)-3-Hydroxydecanoyl-[acyl-carrier-protein]:NADP+ oxidoreductase | H(+) + 3-Oxodecanoyl-[acp] + NADPH <=> (3R)-3-Hydroxydecanoyl-[acyl-carrier protein] + NADP(+) | intracellular | 1.1.1.100, 2.3.1.85, 2.3.1.86 | TSC_c05850 or TSC_c14740 | -
(3R)-3-Hydroxybutanoyl-[acyl-carrier-protein] hydro-lyase | H2O + trans-Dec-2-enoyl-[acp] <=> (3R)-3-Hydroxydecanoyl-[acyl-carrier protein] | intracellular | 2.3.1.85, 2.3.1.86, 4.2.1.58, 4.2.1.59, 4.2.1.60, 4.2.1.61 | TSC_c04200 | -
(3R)-3-Hydroxyoctanoyl-[acyl-carrier-protein]:NADP+ oxidoreductase | H(+) + 3-Oxooctanoyl-[acp] + NADPH <=> (3R)-3-Hydroxyoctanoyl-[acyl-carrier protein] + NADP(+) | intracellular | 1.1.1.100, 2.3.1.85, 2.3.1.86 | TSC_c05850 or TSC_c14740 | -
(3R)-3-Hydroxybutanoyl-[acyl-carrier-protein] hydro-lyase | H2O + trans-Oct-2-enoyl-[acp] <=> (3R)-3-Hydroxyoctanoyl-[acyl-carrier protein] | intracellular | 2.3.1.85, 2.3.1.86, 4.2.1.58, 4.2.1.59, 4.2.1.61 | TSC_c04200 | -
(3R)-3-Hydroxyhexanoyl-[acyl-carrier-protein]:NADP+ oxidoreductase | H(+) + 3-Oxohexanoyl-[acp] + NADPH <=> (R)-3-Hydroxyhexanoyl-[acp] + NADP(+) | intracellular | 1.1.1.100, 2.3.1.85, 2.3.1.86 | TSC_c05850 or TSC_c14740 | -
(3R)-3-Hydroxybutanoyl-[acyl-carrier-protein] hydro-lyase | H2O + trans-Hex-2-enoyl-[acp] <=> (R)-3-Hydroxyhexanoyl-[acp] | intracellular | 2.3.1.85, 2.3.1.86, 4.2.1.58, 4.2.1.59 | TSC_c04200 | -
(3R)-3-Hydroxybutanoyl-[acyl-carrier protein]:NADP+ oxidoreductase | H(+) + acetoacetyl-[acyl-carrier protein] + NADPH <=> NADP(+) + (3R)-3-Hydroxybutanoyl-[acyl-carrier protein] | intracellular | 1.1.1.100, 2.3.1.85, 2.3.1.86 | TSC_c05850 or TSC_c14740 | -
(3R)-3-Hydroxybutanoyl-[acyl-carrier-protein] hydro-lyase | H2O + But-2-enoyl-[acyl-carrier protein] <=> (3R)-3-Hydroxybutanoyl-[acyl-carrier protein] | intracellular | 4.2.1.58, 4.2.1.59 | TSC_c04200 | -
Tetradecanoyl-[acyl-carrier protein]:malonyl-CoA C-acyltransferase(decarboxylating, oxoacyl- and enoyl-reducing and thioester-hydrolysing) | H(+) + trans-Tetradec-2-enoyl-[acp] + NADPH <=> NADP(+) + myristoyl-[acyl-carrier protein] | intracellular | 1.3.1.10, 2.3.1.85 | TSC_c24440 | -
Tetradecanoyl-[acyl-carrier protein]:malonyl-[acyl-carrier-protein] C-acyltransferase (decarboxylating) | CO(2) + 3-oxopalmitoyl-[acyl-carrier protein] + holo-[acyl-carrier protein] <=> carboxyacetyl-[acyl-carrier protein] + myristoyl-[acyl-carrier protein] | intracellular | 2.3.1.179, 2.3.1.180, 2.3.1.41, 2.3.1.85, 2.3.1.86 | TSC_c05830 | -
Acyl-[acyl-carrier-protein]:malonyl-[acyl-carrier-protein] C-acyltransferase (decarboxylating) | acetyl-[acyl-carrier protein] + carboxyacetyl-[acyl-carrier protein] <=> acetoacetyl-[acyl-carrier protein] + CO(2) + holo-[acyl-carrier protein] | intracellular | 2.3.1.179, 2.3.1.180, 2.3.1.41, 2.3.1.85, 2.3.1.86 | TSC_c05870 or TSC_c09110 or TSC_c05830 | -
acetyl-CoA:[acyl-carrier-protein] S-acetyltransferase | CoA + acetyl-[acyl-carrier protein] <=> acetyl-CoA(4-) + holo-[acyl-carrier protein] | intracellular | 2.3.1.179, 2.3.1.180, 2.3.1.38, 2.3.1.41, 2.3.1.85, 2.3.1.86 | TSC_c05870 or TSC_c09110 | -
dodecanoyl-[acyl-carrier-protein]:malonyl-[acyl-carrier-protein] C-acyltransferase (decarboxylating) | CO(2) + 3-Oxotetradecanoyl-[acp] + holo-[acyl-carrier protein] <=> carboxyacetyl-[acyl-carrier protein] + a dodecanoyl-[acp] | intracellular | 2.3.1.179, 2.3.1.180, 2.3.1.41, 2.3.1.85, 2.3.1.86 | TSC_c05830 | -
Dodecanoyl-[acyl-carrier protein]:malonyl-CoA C-acyltransferase(decarboxylating, oxoacyl- and enoyl-reducing) | H(+) + NADH(2-) + trans-Dodec-2-enoyl-[acp] <=> a dodecanoyl-[acp] + NAD(+) | intracellular | 1.3.1.9, 2.3.1.86 | TSC_c24440 | -
Dodecanoyl-[acyl-carrier protein]: malonyl-CoA C-acyltransferase(decarboxylating, oxoacyl- and enoyl-reducing and thioester-hydrolysing) | H(+) + trans-Dodec-2-enoyl-[acp] + NADPH <=> NADP(+) + a dodecanoyl-[acp] | intracellular | 1.3.1.10, 2.3.1.85 | TSC_c24440 | -
Decanoyl-[acyl-carrier protein]:malonyl-CoA C-acyltransferase(decarboxylating, oxoacyl- and enoyl-reducing and thioester-hydrolysing) | H(+) + trans-Dec-2-enoyl-[acp] + NADPH <=> decanoyl-[acyl-carrier protein] + NADP(+) | intracellular | 1.3.1.10, 2.3.1.85 | TSC_c24440 | -
Decanoyl-[acyl-carrier protein]:malonyl-[acyl-carrier-protein] C-acyltransferase (decarboxylating) | CO(2) + 3-Oxododecanoyl-[acp] + holo-[acyl-carrier protein] <=> decanoyl-[acyl-carrier protein] + carboxyacetyl-[acyl-carrier protein] | intracellular | 2.3.1.179, 2.3.1.180, 2.3.1.41, 2.3.1.85, 2.3.1.86 | TSC_c05830 | -
Decanoyl-[acyl-carrier protein]:malonyl-CoA C-acyltransferase(decarboxylating, oxoacyl- and enoyl-reducing) | H(+) + NADH(2-) + trans-Dec-2-enoyl-[acp] <=> decanoyl-[acyl-carrier protein] + NAD(+) | intracellular | 1.3.1.9, 2.3.1.86 | TSC_c24440 | -
Tetradecanoyl-[acyl-carrier protein]:malonyl-CoA C-acyltransferase(decarboxylating, oxoacyl- and enoyl-reducing) | H(+) + NADH(2-) + trans-Tetradec-2-enoyl-[acp] <=> myristoyl-[acyl-carrier protein] + NAD(+) | intracellular | 1.3.1.9, 2.3.1.86 | TSC_c24440 | -
Octanoyl-[acyl-carrier protein]:malonyl-CoA C-acyltransferase(decarboxylating, oxoacyl- and enoyl-reducing) | H(+) + NADH(2-) + trans-Oct-2-enoyl-[acp] <=> NAD(+) + octanoyl-[acyl-carrier protein] | intracellular | 1.3.1.9, 2.3.1.86 | TSC_c24440 | -
Hexanoyl-[acyl-carrier protein]:malonyl-CoA C-acyltransferase(decarboxylating, oxoacyl- and enoyl-reducing) | H(+) + NADH(2-) + trans-Hex-2-enoyl-[acp] <=> Hexanoyl-[acp] + NAD(+) | intracellular | 1.3.1.9, 2.3.1.86 | TSC_c24440 | -
hexanoyl-[acyl-carrier protein]:malonyl-[acyl-carrier-protein] C-acyltransferase (decarboxylating) | CO(2) + 3-Oxooctanoyl-[acp] + holo-[acyl-carrier protein] <=> carboxyacetyl-[acyl-carrier protein] + Hexanoyl-[acp] | intracellular | 2.3.1.179, 2.3.1.180, 2.3.1.41, 2.3.1.85, 2.3.1.86 | TSC_c05830 | -
Hexanoyl-[acyl-carrier protein]:oxoacyl- and enoyl-reducing and thioester-hydrolysing) | H(+) + trans-Hex-2-enoyl-[acp] + NADPH <=> Hexanoyl-[acp] + NADP(+) | intracellular | 1.3.1.10, 2.3.1.85 | TSC_c24440 | -
Octanoyl-[acyl-carrier protein]:malonyl-CoA C-acyltransferase(decarboxylating, oxoacyl- and enoyl-reducing and thioester-hydrolysing) | H(+) + trans-Oct-2-enoyl-[acp] + NADPH <=> NADP(+) + octanoyl-[acyl-carrier protein] | intracellular | 1.3.1.10, 2.3.1.85 | TSC_c24440 | -
Butyryl-[acyl-carrier protein]:malonyl-CoA C-acyltransferase(decarboxylating, oxoacyl- and enoyl-reducing and thioester-hydrolysing) | H(+) + But-2-enoyl-[acyl-carrier protein] + NADPH <=> Butyryl-[acp] + NADP(+) | intracellular | 1.3.1.10 | TSC_c24440 | -
butyryl-[acyl-carrier protein]:malonyl-[acyl-carrier-protein] C-acyltransferase (decarboxylating) | CO(2) + 3-Oxohexanoyl-[acp] + holo-[acyl-carrier protein] <=> carboxyacetyl-[acyl-carrier protein] + Butyryl-[acp] | intracellular | 2.3.1.179, 2.3.1.180, 2.3.1.41, 2.3.1.85, 2.3.1.86 | TSC_c05830 | -
Butyryl-[acyl-carrier protein]:malonyl-CoA C-acyltransferase(decarboxylating, oxoacyl- and enoyl-reducing) | H(+) + NADH(2-) + But-2-enoyl-[acyl-carrier protein] <=> Butyryl-[acp] + NAD(+) | intracellular | 1.3.1.9, 2.3.1.86 | TSC_c24440 | -
Octanoyl-[acyl-carrier protein]:malonyl-[acyl-carrier-protein] C-acyltransferase (decarboxylating) | CO(2) + 3-Oxodecanoyl-[acp] + holo-[acyl-carrier protein] <=> carboxyacetyl-[acyl-carrier protein] + octanoyl-[acyl-carrier protein] | intracellular | 2.3.1.179, 2.3.1.180, 2.3.1.41, 2.3.1.85, 2.3.1.86 | TSC_c05830 | -
Malonyl-CoA:[acyl-carrier-protein] S-malonyltransferase | CoA + carboxyacetyl-[acyl-carrier protein] <=> malonyl-CoA(5-) + holo-[acyl-carrier protein] | intracellular | 2.3.1.0, 2.3.1.39, 2.3.1.85, 2.3.1.86 | TSC_c05860 | -
Acetyl-CoA:carbon-dioxide ligase (ADP-forming) | H(+) + malonyl-CoA(5-) + ADP + phosphate <=> acetyl-CoA(4-) + ATP + bicarbonate | intracellular | 6.4.1.2 | TSC_c03220 or TSC_c03230 or TSC_c09780 or TSC_c09790 | -
Palmitate:CoA ligase (AMP-forming) | diphosphate(3-) + AMP + palmitoyl-CoA <=> palmitate + CoA + ATP | intracellular | 6.2.1.12, 6.2.1.3 | TSC_c05550 or TSC_c05730 or TSC_c09520 or TSC_c19070 or MetaCyc_GCD4_573_MONOMER | -

Subsystem: Fatty acid biosynthesis